Path2Models BMID000000142572: Naphthalene degradation
Organism: Streptococcus agalactiae SA20-06
2 reactions and 2 genes.
The model assigns no subsystems; reactions are grouped by the KEGG pathway of their KEGG reaction, so a group may be only a fragment of its pathway. Arrows are two-way because the pipeline did not curate directions.

- H(+) + NADH(2-) + 1-naphthaldehyde <=> (1-naphthyl)methanol + NAD(+) in the intracellular. 1-hydroxymethylnaphthalene:NAD+ oxidoreductase (EC 1.1.1.1), encoded by SaSA20_0053 or SaSA20_0054. KEGG R06917.
- H(+) + NADH(2-) + 2-naphthaldehyde <=> (2-naphthyl)methanol + NAD(+) in the intracellular. (2-naphthyl)methanol:NAD+ oxidoreductase (EC 1.1.1.1, 1.1.1.90), encoded by SaSA20_0053 or SaSA20_0054. KEGG R06927.